Fatty acid degradation - Pseudomonas putida HB3267
KEGG pathway ppuh00071
Organism: Pseudomonas putida HB3267 (Prokaryotes > Bacteria > other Gammaproteobacteria > Pseudomonas)
Genes are placed on KEGG's reference pathway by orthology. The organism may not use every step.
Class: Metabolism > Lipid metabolism

## beta-Oxidation (module M00087, complete in this genome)
1. Palmitoyl-CoA => trans-Hexadec-2-enoyl-CoA. Palmitoyl-CoA + FAD <=> trans-Hexadec-2-enoyl-CoA + FADH2 (R01279, EC 1.3.8.7, 1.3.99.-). Catalysed by acyl-CoA dehydrogenase: B479_16315, B479_13910, B479_15845; acyl-CoA dehydrogenase: fadE (B479_07370).
2. trans-Hexadec-2-enoyl-CoA <=> (S)-3-Hydroxyhexadecanoyl-CoA. (S)-3-Hydroxyhexadecanoyl-CoA <=> trans-Hexadec-2-enoyl-CoA + H2O (R04738, EC 4.2.1.17). Catalysed by enoyl-CoA hydratase: B479_13100, B479_09035; 3-hydroxyacyl-CoA dehydrogenase / enoyl-CoA hydratase / 3-hydroxybutyryl-CoA epimerase / enoyl-CoA isomerase: fadB (B479_08300).
3. (S)-3-Hydroxyhexadecanoyl-CoA <=> 3-Oxopalmitoyl-CoA. (S)-3-Hydroxyhexadecanoyl-CoA + NAD+ <=> 3-Oxopalmitoyl-CoA + NADH + H+ (R04737, EC 1.1.1.35). Catalysed by 3-hydroxyacyl-CoA dehydrogenase / enoyl-CoA hydratase / 3-hydroxybutyryl-CoA epimerase / enoyl-CoA isomerase: fadB; 3-hydroxyacyl-CoA dehydrogenase: B479_13010.
4. 3-Oxopalmitoyl-CoA <=> Tetradecanoyl-CoA + Acetyl-CoA. Tetradecanoyl-CoA + Acetyl-CoA <=> CoA + 3-Oxopalmitoyl-CoA (R03991, EC 2.3.1.16). Catalysed by acetyl-CoA acyltransferase: B479_07960, fadA (B479_08305).
5. Tetradecanoyl-CoA => trans-Tetradec-2-enoyl-CoA. Tetradecanoyl-CoA + FAD <=> trans-Tetradec-2-enoyl-CoA + FADH2 (R03990, EC 1.3.8.7, 1.3.99.-). Catalysed by acyl-CoA dehydrogenase: B479_16315, B479_13910, B479_15845; acyl-CoA dehydrogenase: fadE.
6. trans-Tetradec-2-enoyl-CoA <=> (S)-3-Hydroxytetradecanoyl-CoA. (S)-3-Hydroxytetradecanoyl-CoA <=> trans-Tetradec-2-enoyl-CoA + H2O (R04740, EC 4.2.1.17). Catalysed by enoyl-CoA hydratase: B479_13100, B479_09035; 3-hydroxyacyl-CoA dehydrogenase / enoyl-CoA hydratase / 3-hydroxybutyryl-CoA epimerase / enoyl-CoA isomerase: fadB.
7. (S)-3-Hydroxytetradecanoyl-CoA <=> 3-Oxotetradecanoyl-CoA. (S)-3-Hydroxytetradecanoyl-CoA + NAD+ <=> 3-Oxotetradecanoyl-CoA + NADH (R04739, EC 1.1.1.35). Catalysed by 3-hydroxyacyl-CoA dehydrogenase / enoyl-CoA hydratase / 3-hydroxybutyryl-CoA epimerase / enoyl-CoA isomerase: fadB; 3-hydroxyacyl-CoA dehydrogenase: B479_13010.
8. 3-Oxotetradecanoyl-CoA <=> Lauroyl-CoA + Acetyl-CoA. Lauroyl-CoA + Acetyl-CoA <=> CoA + 3-Oxotetradecanoyl-CoA (R03858, EC 2.3.1.16). Catalysed by acetyl-CoA acyltransferase: B479_07960, fadA.
9. Lauroyl-CoA => 2-trans-Dodecenoyl-CoA. Lauroyl-CoA + FAD <=> 2-trans-Dodecenoyl-CoA + FADH2 (R03857, EC 1.3.8.7, 1.3.99.-). Catalysed by acyl-CoA dehydrogenase: B479_16315, B479_13910, B479_15845; acyl-CoA dehydrogenase: fadE.
10. 2-trans-Dodecenoyl-CoA <=> (S)-3-Hydroxydodecanoyl-CoA. (S)-3-Hydroxydodecanoyl-CoA <=> 2-trans-Dodecenoyl-CoA + H2O (R04170, EC 4.2.1.17). Catalysed by enoyl-CoA hydratase: B479_13100, B479_09035; 3-hydroxyacyl-CoA dehydrogenase / enoyl-CoA hydratase / 3-hydroxybutyryl-CoA epimerase / enoyl-CoA isomerase: fadB.
11. (S)-3-Hydroxydodecanoyl-CoA <=> 3-Oxododecanoyl-CoA. (S)-3-Hydroxydodecanoyl-CoA + NAD+ <=> 3-Oxododecanoyl-CoA + NADH + H+ (R04741, EC 1.1.1.35). Catalysed by 3-hydroxyacyl-CoA dehydrogenase / enoyl-CoA hydratase / 3-hydroxybutyryl-CoA epimerase / enoyl-CoA isomerase: fadB; 3-hydroxyacyl-CoA dehydrogenase: B479_13010.
12. 3-Oxododecanoyl-CoA <=> Decanoyl-CoA + Acetyl-CoA. Decanoyl-CoA + Acetyl-CoA <=> CoA + 3-Oxododecanoyl-CoA (R04742, EC 2.3.1.16). Catalysed by acetyl-CoA acyltransferase: B479_07960, fadA.
13. Decanoyl-CoA => trans-Dec-2-enoyl-CoA. Decanoyl-CoA + FAD <=> trans-Dec-2-enoyl-CoA + FADH2 (R04754, EC 1.3.8.7, 1.3.99.-). Catalysed by acyl-CoA dehydrogenase: B479_16315, B479_13910, B479_15845; acyl-CoA dehydrogenase: fadE.
14. trans-Dec-2-enoyl-CoA <=> (S)-Hydroxydecanoyl-CoA. (S)-Hydroxydecanoyl-CoA <=> trans-Dec-2-enoyl-CoA + H2O (R04744, EC 4.2.1.17). Catalysed by enoyl-CoA hydratase: B479_13100, B479_09035; 3-hydroxyacyl-CoA dehydrogenase / enoyl-CoA hydratase / 3-hydroxybutyryl-CoA epimerase / enoyl-CoA isomerase: fadB.
15. (S)-Hydroxydecanoyl-CoA <=> 3-Oxodecanoyl-CoA. (S)-Hydroxydecanoyl-CoA + NAD+ <=> 3-Oxodecanoyl-CoA + NADH + H+ (R04743, EC 1.1.1.35). Catalysed by 3-hydroxyacyl-CoA dehydrogenase: B479_13010.
16. 3-Oxodecanoyl-CoA <=> Octanoyl-CoA + Acetyl-CoA. Octanoyl-CoA + Acetyl-CoA <=> CoA + 3-Oxodecanoyl-CoA (R03778, EC 2.3.1.16). Catalysed by acetyl-CoA acyltransferase: B479_07960, fadA.
17. Octanoyl-CoA => trans-Oct-2-enoyl-CoA. Octanoyl-CoA + FAD <=> trans-Oct-2-enoyl-CoA + FADH2 (R03777, EC 1.3.8.7, 1.3.99.-). Catalysed by acyl-CoA dehydrogenase: B479_16315, B479_13910, B479_15845; acyl-CoA dehydrogenase: fadE.
18. trans-Oct-2-enoyl-CoA <=> (S)-3-Hydroxyoctanoyl-CoA. (S)-3-Hydroxyoctanoyl-CoA <=> trans-Oct-2-enoyl-CoA + H2O (R04746, EC 4.2.1.17). Catalysed by enoyl-CoA hydratase: B479_13100, B479_09035; 3-hydroxyacyl-CoA dehydrogenase / enoyl-CoA hydratase / 3-hydroxybutyryl-CoA epimerase / enoyl-CoA isomerase: fadB.
19. (S)-3-Hydroxyoctanoyl-CoA <=> 3-Oxooctanoyl-CoA. (S)-3-Hydroxyoctanoyl-CoA + NAD+ <=> 3-Oxooctanoyl-CoA + NADH + H+ (R04745, EC 1.1.1.35). Catalysed by 3-hydroxyacyl-CoA dehydrogenase / enoyl-CoA hydratase / 3-hydroxybutyryl-CoA epimerase / enoyl-CoA isomerase: fadB; 3-hydroxyacyl-CoA dehydrogenase: B479_13010.
20. 3-Oxooctanoyl-CoA <=> Hexanoyl-CoA + Acetyl-CoA. Hexanoyl-CoA + Acetyl-CoA <=> CoA + 3-Oxooctanoyl-CoA (R04747, EC 2.3.1.16). Catalysed by acetyl-CoA acyltransferase: B479_07960, fadA.
21. Hexanoyl-CoA => trans-Hex-2-enoyl-CoA. Hexanoyl-CoA + FAD <=> trans-Hex-2-enoyl-CoA + FADH2 (R04751, EC 1.3.8.1, 1.3.8.7, 1.3.99.-). Catalysed by butyryl-CoA dehydrogenase: B479_09030; acyl-CoA dehydrogenase: B479_16315, B479_13910, B479_15845; acyl-CoA dehydrogenase: fadE.
22. trans-Hex-2-enoyl-CoA <=> (S)-Hydroxyhexanoyl-CoA. (S)-Hydroxyhexanoyl-CoA <=> trans-Hex-2-enoyl-CoA + H2O (R04749, EC 4.2.1.17). Catalysed by enoyl-CoA hydratase: B479_13100, B479_09035; 3-hydroxyacyl-CoA dehydrogenase / enoyl-CoA hydratase / 3-hydroxybutyryl-CoA epimerase / enoyl-CoA isomerase: fadB.
23. (S)-Hydroxyhexanoyl-CoA <=> 3-Oxohexanoyl-CoA. (S)-Hydroxyhexanoyl-CoA + NAD+ <=> 3-Oxohexanoyl-CoA + NADH + H+ (R04748, EC 1.1.1.35). Catalysed by 3-hydroxyacyl-CoA dehydrogenase / enoyl-CoA hydratase / 3-hydroxybutyryl-CoA epimerase / enoyl-CoA isomerase: fadB; 3-hydroxyacyl-CoA dehydrogenase: B479_13010.
24. 3-Oxohexanoyl-CoA <=> Butanoyl-CoA + Acetyl-CoA. Acetyl-CoA + Butanoyl-CoA <=> CoA + 3-Oxohexanoyl-CoA (R01177, EC 2.3.1.16, 2.3.1.9). Catalysed by acetyl-CoA C-acetyltransferase: B479_22460, B479_03420, B479_07960, B479_16030, B479_09025; acetyl-CoA acyltransferase: B479_07960, fadA.
25. Butanoyl-CoA => Crotonoyl-CoA. Butanoyl-CoA + FAD <=> FADH2 + Crotonoyl-CoA (R01175, EC 1.3.8.1, 1.3.8.7, 1.3.99.-). Catalysed by butyryl-CoA dehydrogenase: B479_09030; acyl-CoA dehydrogenase: B479_16315, B479_13910, B479_15845; acyl-CoA dehydrogenase: fadE.
26. Crotonoyl-CoA <=> (S)-3-Hydroxybutanoyl-CoA. (S)-3-Hydroxybutanoyl-CoA <=> Crotonoyl-CoA + H2O (R03026, EC 4.2.1.17). Catalysed by enoyl-CoA hydratase: B479_13100, B479_09035; 3-hydroxyacyl-CoA dehydrogenase / enoyl-CoA hydratase / 3-hydroxybutyryl-CoA epimerase / enoyl-CoA isomerase: fadB.
27. (S)-3-Hydroxybutanoyl-CoA <=> Acetoacetyl-CoA. (S)-3-Hydroxybutanoyl-CoA + NAD+ <=> Acetoacetyl-CoA + NADH + H+ (R01975, EC 1.1.1.35). Catalysed by 3-hydroxyacyl-CoA dehydrogenase / enoyl-CoA hydratase / 3-hydroxybutyryl-CoA epimerase / enoyl-CoA isomerase: fadB; 3-hydroxyacyl-CoA dehydrogenase: B479_13010.
28. Acetoacetyl-CoA <=> Acetyl-CoA. 2 Acetyl-CoA <=> CoA + Acetoacetyl-CoA (R00238, EC 2.3.1.16, 2.3.1.9). Catalysed by acetyl-CoA C-acetyltransferase: B479_22460, B479_03420, B479_07960, B479_16030, B479_09025; acetyl-CoA acyltransferase: B479_07960, fadA.

## Further reactions
- Hexadecanoic acid <=> Palmitoyl-CoA. ATP + Hexadecanoic acid + CoA <=> AMP + Palmitoyl-CoA + Diphosphate (R01280, EC 6.2.1.3). Catalysed by long-chain-fatty-acid---CoA ligase: B479_19345, B479_19350.
- (S)-3-Hydroxybutanoyl-CoA <=> (R)-3-Hydroxybutanoyl-CoA (R03276, EC 5.1.2.3). Catalysed by 3-hydroxyacyl-CoA dehydrogenase / enoyl-CoA hydratase / 3-hydroxybutyryl-CoA epimerase / enoyl-CoA isomerase: fadB.
- Glutaryl-CoA => Crotonoyl-CoA. Glutaryl-CoA + FAD <=> FADH2 + Crotonoyl-CoA + CO2 (R02487, EC 1.3.8.6). Catalysed by glutaryl-CoA dehydrogenase: B479_01130.
- cis,cis-3,6-Dodecadienoyl-CoA <=> trans,cis-Lauro-2,6-dienoyl-CoA (R04756, EC 5.3.3.8). Catalysed by 3-hydroxyacyl-CoA dehydrogenase / enoyl-CoA hydratase / 3-hydroxybutyryl-CoA epimerase / enoyl-CoA isomerase: fadB.
- Primary alcohol <=> Aldehyde. Primary alcohol + NAD+ <=> Aldehyde + NADH + H+ (R00623, EC 1.1.1.1). Catalysed by S-(hydroxymethyl)glutathione dehydrogenase / alcohol dehydrogenase: B479_06130; alcohol dehydrogenase, propanol-preferring: B479_16535.
- Aldehyde <=> Fatty acid. Aldehyde + NAD+ + H2O <=> Fatty acid + NADH + H+ (R00631, EC 1.2.1.3). Catalysed by aldehyde dehydrogenase (NAD+): B479_15820.
- Oxidized rubredoxin => Reduced rubredoxin. 2 Reduced rubredoxin + NAD+ + H+ <=> 2 Oxidized rubredoxin + NADH (R02000, EC 1.18.1.1). Catalysed by rubredoxin---NAD+ reductase: B479_26305.

## Modules complete in this genome
- beta-Oxidation, acyl-CoA synthesis (M00086)
- beta-Oxidation (M00087)
